One subsystem of iML1515_NMN_calvin_anaerobic (SystemsBioinformatics/CatProductsAnalysis), a genome-scale metabolic model of Escherichia coli str. K-12 substr. MG1655: 1 reaction.
The model file names no subsystems; reactions are grouped by the subsystem or pathway that their identifiers have in BiGG, VMH, KEGG or MetaCyc, so a group may be only a fragment of its pathway.

Boundary reactions, extracellular space, leaves the system: Glycerol.

Subsystem: glycerol degradation I